Streptomycin biosynthesis in Shewanella oneidensis (strain MR-1)
Subsystem of Path2Models BMID000000140409, a genome-scale metabolic model of Shewanella oneidensis (strain MR-1). It holds 6 reactions and 14 genes.
The model assigns no subsystems; reactions are grouped by the KEGG pathway of their KEGG reaction, so a group may be only a fragment of its pathway. Arrows are two-way because the pipeline did not curate directions.

1. 1D-myo-Inositol 3-phosphate phosphohydrolase (MNXR3546_i), EC 3.1.3.25
   H2O + 1D-myo-inositol 3-phosphate(2-) ⇌ myo-inositol + phosphate  (intracellular)
   Genes: SO_2260

2. dTDP-6-deoxy-L-talose:NADP+ 4-oxidoreductase (MNXR19172_i), EC 1.1.1.133, 1.1.1.134
   H(+) + dTDP-4-dehydro-6-deoxy-L-mannose(2-) + NADPH ⇌ NADP(+) + dTDP-6-deoxy-beta-L-mannose  (intracellular)
   Genes: SO_1653 or SO_4174 or MetaCyc_GK2N_6147_MONOMER

3. dTDP-4-dehydro-6-deoxy-D-glucose 3,5-epimerase (MNXR20325_i), EC 5.1.3.13
   dTDP-4-dehydro-6-deoxy-L-mannose(2-) ⇌ dTDP-4-dehydro-6-deoxy-alpha-D-glucose  (intracellular)
   Genes: SO_3160 or MetaCyc_GK2N_7562_MONOMER

4. dTDPglucose 4,6-hydro-lyase (MNXR5009_i), EC 4.2.1.46
   H2O + dTDP-4-dehydro-6-deoxy-alpha-D-glucose ⇌ dTDP-alpha-D-glucose  (intracellular)
   Genes: SO_3167 or SO_3188 or MetaCyc_GK2N_7569_MONOMER or MetaCyc_GK2N_7589_MONOMER

5. dTTP:alpha-D-glucose-1-phosphate thymidylyltransferase (MNXR31449_i), EC 2.7.7.24, 2.7.7.33
   H(+) + diphosphate(3-) + dTDP-alpha-D-glucose ⇌ H(+) + dTTP(3-) + alpha-D-glucose 1-phosphate(2-)  (intracellular)
   Genes: SO_3186 or MetaCyc_GK2N_7563_MONOMER or MetaCyc_GK2N_7588_MONOMER

6. alpha-D-Glucose 1-phosphate 1,6-phosphomutase (MNXR53829_i), EC 5.4.2.2, 5.4.2.5
   beta-D-glucose 6-phosphate(2-) ⇌ alpha-D-glucose 1-phosphate(2-)  (intracellular)
   Genes: SO_2336